Organism: Homo sapiens
Category: Metabolite Pathway / Metabolic

Summary
A triglyceride (TG, triacylglycerol, TAG, or triacylglyceride) is an ester derived from glycerol and three fatty acids. Triglycerides are the main constituents of body fat in humans and other animals, as well as vegetable fat. They are also present in the blood to enable the bidirectional transference of adipose fat and blood glucose from the liver, and are a major component of human skin oils. (Wikipedia) De novo biosynthesis of triglycerides is also known as the phosphatidic acid pathway, and it is mainly associated with the liver and adipose tissue. All membrane-localized enzymes are coloured dark green in the image. First, dihydroxyacetone phosphate (or glycerone phosphate) from glycolysis is used by the cytosolic enzyme glycerol-3-phosphate dehydrogenase [NAD(+)] to synthesize sn-glycerol 3-phosphate. Second, the mitochondrial outer membrane enzyme glycerol-3-phosphate acyltransferase esterifies an acyl-group to the sn-1 position of sn-glycerol 3-phosphate to form 1-acyl-sn-glycerol 3-phosphate (lysophosphatidic acid or LPA). The next three steps are localized to the endoplasmic reticulum membrane. The enzyme 1-acyl-sn-glycerol-3-phosphate acyltransferase converts LPA into phosphatidic acid (1,2-diacyl-sn-glycerol 3-phosphate) by esterifying an acyl-group to the sn-2 position of the glycerol backbone. Next, magnesium-dependent phosphatidate phosphatase catalyzes the conversion of phosphatidic acid into diacylglycerol. Last, the enzyme diacylglycerol O-acyltransferase synthesizes triacylglycerol from diacylglycerol and a fatty acyl-CoA.

Reactions
1. NADH + Dihydroxyacetone phosphate + Hydrogen Ion => NAD + Glycerol 3-phosphate; catalysed by Glycerol-3-phosphate dehydrogenase [NAD(+)], cytoplasmic (GPD1)
2. Tetradecanoyl-CoA + Glycerol 3-phosphate => Coenzyme A + LPA(14:0/0:0); catalysed by Glycerol-3-phosphate acyltransferase 1, mitochondrial (GPAM)
3. LPA(14:0/0:0) + Erucoyl-CoA => Coenzyme A + PA(14:0/22:1(13Z)); catalysed by 1-acyl-sn-glycerol-3-phosphate acyltransferase alpha (AGPAT1)
4. Water + PA(14:0/22:1(13Z)) => Phosphate + DG(14:0/22:1(13Z)/0:0); catalysed by Phosphatidate phosphatase LPIN1 (LPIN1)
5. Docosahexaenoyl-CoA + DG(14:0/22:1(13Z)/0:0) => Coenzyme A + TG(14:0/22:1(13Z)/22:6(4Z,7Z,10Z,13Z,16Z,19Z)); catalysed by Diacylglycerol O-acyltransferase 1 (DGAT1)

Linked pathways
Glycolysis via Dihydroxyacetone phosphate

Proteins
Glycerol-3-phosphate acyltransferase 1, mitochondrial (GPAM, Q9HCL2); Glycerol-3-phosphate dehydrogenase [NAD(+)], cytoplasmic (GPD1, P21695); 1-acyl-sn-glycerol-3-phosphate acyltransferase alpha (AGPAT1, Q99943); Diacylglycerol O-acyltransferase 1 (DGAT1, O75907); Phosphatidate phosphatase LPIN1 (LPIN1, Q14693)

Metabolites
Coenzyme A; DG(14:0/22:1(13Z)/0:0); Dihydroxyacetone phosphate; Docosahexaenoyl-CoA; Erucoyl-CoA; Glycerol 3-phosphate; Hydrogen Ion; LPA(14:0/0:0); NAD; NADH; PA(14:0/22:1(13Z)); Phosphate; TG(14:0/22:1(13Z)/22:6(4Z,7Z,10Z,13Z,16Z,19Z)); Tetradecanoyl-CoA; Water

References
PMID 18238778, PMID 21873652, PMID 16214399, PMID 8944226, PMID 24549054, PMID 7772607, PMID 14702039, PMID 17974005

Pathway: De Novo Triacylglycerol Biosynthesis TG(14:0/22:1(13Z)/22:6(4Z,7Z,10Z,13Z,16Z,19Z)) (SMP0016571, PW017446)